One subsystem of ArabidopsisCoreModel (emilpaulitz/PCM), a genome-scale metabolic model of an organism or community that the file does not name: 264 reactions and 4 genes (part 1 of 3).

1. galactolipase, EC 3.1.1.26
   2 H2O [chloroplast] + [GL0501] MGDG(16:1(7Z)/16:1(7Z)) [chloroplastMembrane] → 2 H+ [chloroplast] + 2 [FA0101] FA 16:1(7Z) [chloroplastMembrane] + 3-beta-D-Galactosyl-sn-glycerol [chloroplast]
   Genes: At1g05800

2. galactolipase, EC 3.1.1.26
   2 H2O [chloroplast] + [GL0501] MGDG(18:3(9Z,12Z,15Z)/16:2(7Z,10Z)), prokaryotic [chloroplastMembrane] → 2 H+ [chloroplast] + [FA0101] FA 18:3(9Z,12Z,15Z) [chloroplastMembrane] + [FA0101] FA 16:2(7Z,10Z) [chloroplastMembrane] + 3-beta-D-Galactosyl-sn-glycerol [chloroplast]
   Genes: At1g05800

3. galactolipase, EC 3.1.1.26
   2 H2O [chloroplast] + [GL0501] MGDG(18:3(9Z,12Z,15Z)/16:3(7Z,10Z,13Z)), prokaryotic [chloroplastMembrane] → 2 H+ [chloroplast] + [FA0101] FA 18:3(9Z,12Z,15Z) [chloroplastMembrane] + [FA0101] FA 16:3(7Z,10Z,13Z) [chloroplastMembrane] + 3-beta-D-Galactosyl-sn-glycerol [chloroplast]
   Genes: At1g05800

4. galactolipase, EC 3.1.1.26
   2 H2O [chloroplast] + [GL0501] MGDG(18:2(9Z,12Z)/18:2(9Z,12Z)) [chloroplastMembrane] → 2 H+ [chloroplast] + 2 [FA0101] FA 18:2(9Z,12Z) [chloroplastMembrane] + 3-beta-D-Galactosyl-sn-glycerol [chloroplast]
   Genes: At1g05800

5. galactolipase, EC 3.1.1.26
   2 H2O [chloroplast] + [GL0501] MGDG(18:2(9Z,12Z)_18:3(9Z,12Z,15Z)) [chloroplastMembrane] → 2 H+ [chloroplast] + [FA0101] FA 18:3(9Z,12Z,15Z) [chloroplastMembrane] + [FA0101] FA 18:2(9Z,12Z) [chloroplastMembrane] + 3-beta-D-Galactosyl-sn-glycerol [chloroplast]
   Genes: At1g05800

6. galactolipase, EC 3.1.1.26
   2 H2O [chloroplast] + [GL0501] MGDG(18:3(9Z,12Z,15Z)/18:3(9Z,12Z,15Z)) [chloroplastMembrane] → 2 H+ [chloroplast] + 2 [FA0101] FA 18:3(9Z,12Z,15Z) [chloroplastMembrane] + 3-beta-D-Galactosyl-sn-glycerol [chloroplast]
   Genes: At1g05800

7. galactolipase, EC 3.1.1.26
   2 H2O [chloroplast] + [GL0501] MGDG(16:1(7Z)/16:2(7Z,10Z)) [chloroplastMembrane] → 2 H+ [chloroplast] + [FA0101] FA 16:1(7Z) [chloroplastMembrane] + [FA0101] FA 16:2(7Z,10Z) [chloroplastMembrane] + 3-beta-D-Galactosyl-sn-glycerol [chloroplast]
   Genes: At1g05800

8. galactolipase, EC 3.1.1.26
   2 H2O [chloroplast] + [GL0501] MGDG(16:2(7Z,10Z)/16:2(7Z,10Z)) [chloroplastMembrane] → 2 H+ [chloroplast] + 2 [FA0101] FA 16:2(7Z,10Z) [chloroplastMembrane] + 3-beta-D-Galactosyl-sn-glycerol [chloroplast]
   Genes: At1g05800

9. galactolipase, EC 3.1.1.26
   2 H2O [chloroplast] + [GL0501] MGDG(16:2(7Z,10Z)/16:3(7Z,10Z,13Z)) [chloroplastMembrane] → 2 H+ [chloroplast] + [FA0101] FA 16:2(7Z,10Z) [chloroplastMembrane] + [FA0101] FA 16:3(7Z,10Z,13Z) [chloroplastMembrane] + 3-beta-D-Galactosyl-sn-glycerol [chloroplast]
   Genes: At1g05800

10. galactolipase, EC 3.1.1.26
   2 H2O [chloroplast] + [GL0501] MGDG(18:1(9Z)/16:1(7Z)), prokaryotic [chloroplastMembrane] → 2 H+ [chloroplast] + [FA0101] FA 18:1(9Z) [chloroplast] + [FA0101] FA 16:1(7Z) [chloroplastMembrane] + 3-beta-D-Galactosyl-sn-glycerol [chloroplast]
   Genes: At1g05800

11. galactolipase, EC 3.1.1.26
   2 H2O [chloroplast] + [GL0501] MGDG(18:2(9Z,12Z)/16:1(7Z)), prokaryotic [chloroplastMembrane] → 2 H+ [chloroplast] + [FA0101] FA 16:1(7Z) [chloroplastMembrane] + [FA0101] FA 18:2(9Z,12Z) [chloroplastMembrane] + 3-beta-D-Galactosyl-sn-glycerol [chloroplast]
   Genes: At1g05800

12. galactolipase, EC 3.1.1.26
   2 H2O [chloroplast] + [GL0501] MGDG(18:1(9Z)/16:2(7Z,10Z)), prokaryotic [chloroplastMembrane] → 2 H+ [chloroplast] + [FA0101] FA 18:1(9Z) [chloroplast] + [FA0101] FA 16:2(7Z,10Z) [chloroplastMembrane] + 3-beta-D-Galactosyl-sn-glycerol [chloroplast]
   Genes: At1g05800

13. galactolipase, EC 3.1.1.26
   2 H2O [chloroplast] + [GL0501] MGDG(18:2(9Z,12Z)/16:2(7Z,10Z)), prokaryotic [chloroplastMembrane] → 2 H+ [chloroplast] + [FA0101] FA 16:2(7Z,10Z) [chloroplastMembrane] + [FA0101] FA 18:2(9Z,12Z) [chloroplastMembrane] + 3-beta-D-Galactosyl-sn-glycerol [chloroplast]
   Genes: At1g05800

14. galactolipase, EC 3.1.1.26
   2 H2O [chloroplast] + [GL0501] MGDG(18:2(9Z,12Z)/16:3(7Z,10Z,13Z)), prokaryotic [chloroplastMembrane] → 2 H+ [chloroplast] + [FA0101] FA 16:3(7Z,10Z,13Z) [chloroplastMembrane] + [FA0101] FA 18:2(9Z,12Z) [chloroplastMembrane] + 3-beta-D-Galactosyl-sn-glycerol [chloroplast]
   Genes: At1g05800

15. galactolipid galactosyltransferase, EC 2.4.1.184
   [GL0501] MGDG(16:0/16:0) + [GL0501] MGDG(18:2(9Z,12Z)_18:3(9Z,12Z,15Z)) → [GL0201] DG(16:0/16:0) + [GL0501] DGDG(18:2(9Z,12Z)_18:3(9Z,12Z,15Z))  (chloroplastMembrane)
   Genes: At3g06510

16. phytyl ester synthase, EC 2.3.1.-
   [FA0706] 16:0-acp [Hexadecanoyl-[acyl-carrier-protein]] [chloroplast] + [GL0201] DG(16:0/16:0) [chloroplastMembrane] → Acyl-carrier protein [chloroplast] + [GL0301] TG(16:0/16:0/16:0) [plastoglobuli]
   Genes: At1g54570 or At3g26840

17. phytyl ester synthase, EC 2.3.1.-
   [GL0201] DG(16:0/16:0) [chloroplastMembrane] + [FA0705] CoA 18:2(9Z,12Z) [Linoleoyl-CoA] [chloroplastMembrane] → CoA [chloroplast] + [GL0301] TG(16:0/16:0/18:2(9Z,12Z)) [plastoglobuli]
   Genes: At1g54570 or At3g26840

18. phytyl ester synthase, EC 2.3.1.-
   [GL0201] DG(16:0/16:0) [chloroplastMembrane] + [FA0705] CoA 18:3(9Z,12Z,15Z) [Linolenoyl-CoA] [chloroplastMembrane] → CoA [chloroplast] + [GL0301] TG(16:0_16:0_18:3(9Z,12Z,15Z)) [plastoglobuli]
   Genes: At1g54570 or At3g26840

19. phytyl ester synthase, EC 2.3.1.-
   [GL0201] DG(16:0/16:0) [chloroplastMembrane] + [FA0705] CoA 16:1(7Z) [cis-hexadec-7-enoyl-CoA] [chloroplastMembrane] → CoA [chloroplast] + [GL0301] TG(16:0_16:0_16:1(7Z)) [plastoglobuli]
   Genes: At1g54570 or At3g26840

20. phytyl ester synthase, EC 2.3.1.-
   [GL0201] DG(16:0/16:0) [chloroplastMembrane] + [FA0705] CoA 16:2(7Z,10Z) [(7Z,10Z)-Hexadecadienoyl-CoA] [chloroplastMembrane] → CoA [chloroplast] + [GL0301] TG(16:0/16:0/16:2(7Z,10Z)) [plastoglobuli]
   Genes: At1g54570 or At3g26840

21. phytyl ester synthase, EC 2.3.1.-
   [GL0201] DG(16:0/16:0) [chloroplastMembrane] + [FA0705] CoA 16:3(7Z,10Z,13Z) [(7Z,10Z,13Z)-Hexadecatrienoyl-CoA] [chloroplastMembrane] → CoA [chloroplast] + [GL0301] TG(16:0/16:0/16:3(7Z,10Z,13Z)) [plastoglobuli]
   Genes: At1g54570 or At3g26840

22. phytyl ester synthase, EC 2.3.1.-
   [FA0706] 18:0-acp [Stearoyl-(acyl-carrier-protein)] [chloroplast] + [GL0201] DG(16:0/16:0) [chloroplastMembrane] → Acyl-carrier protein [chloroplast] + [GL0301] TG(16:0/16:0/18:0) [plastoglobuli]
   Genes: At1g54570 or At3g26840

23. phytyl ester synthase, EC 2.3.1.-
   [FA0706] 18:1(9Z)-acp [Oleoyl-(acyl-carrier-protein)] [chloroplast] + [GL0201] DG(16:0/16:0) [chloroplastMembrane] → Acyl-carrier protein [chloroplast] + [GL0301] TG(16:0_16:0_18:1(9Z)) [plastoglobuli]
   Genes: At1g54570 or At3g26840

24. galactolipid galactosyltransferase, EC 2.4.1.184
   [GL0501] MGDG(16:1(7Z)/16:1(7Z)) + [GL0501] MGDG(18:3(9Z,12Z,15Z)/18:3(9Z,12Z,15Z)) → [GL0501] DGDG(18:3(9Z,12Z,15Z)/18:3(9Z,12Z,15Z)) + [GL0201] DG(16:1(7Z)/16:1(7Z))  (chloroplastMembrane)
   Genes: At3g06510

25. phytyl ester synthase, EC 2.3.1.-
   [FA0705] CoA 18:2(9Z,12Z) [Linoleoyl-CoA] [chloroplastMembrane] + [GL0201] DG(16:1(7Z)/16:1(7Z)) [chloroplastMembrane] → CoA [chloroplast] + [GL0301] TG(16:1(7Z)_16:1(7Z)_18:2(9Z,12Z)) [plastoglobuli]
   Genes: At1g54570 or At3g26840

26. phytyl ester synthase, EC 2.3.1.-
   [FA0705] CoA 18:3(9Z,12Z,15Z) [Linolenoyl-CoA] [chloroplastMembrane] + [GL0201] DG(16:1(7Z)/16:1(7Z)) [chloroplastMembrane] → CoA [chloroplast] + [GL0301] TG(16:1(7Z)/16:1(7Z)/18:3(9Z,12Z,15Z)) [plastoglobuli]
   Genes: At1g54570 or At3g26840

27. phytyl ester synthase, EC 2.3.1.-
   [FA0705] CoA 16:1(7Z) [cis-hexadec-7-enoyl-CoA] [chloroplastMembrane] + [GL0201] DG(16:1(7Z)/16:1(7Z)) [chloroplastMembrane] → CoA [chloroplast] + [GL0301] TG(16:1(7Z)/16:1(7Z)/16:1(7Z)) [plastoglobuli]
   Genes: At1g54570 or At3g26840

28. phytyl ester synthase, EC 2.3.1.-
   [FA0706] 16:0-acp [Hexadecanoyl-[acyl-carrier-protein]] [chloroplast] + [GL0201] DG(16:1(7Z)/16:1(7Z)) [chloroplastMembrane] → Acyl-carrier protein [chloroplast] + [GL0301] TG(16:0_16:1(7Z)_16:1(7Z)) [plastoglobuli]
   Genes: At1g54570 or At3g26840

29. phytyl ester synthase, EC 2.3.1.-
   [FA0705] CoA 16:2(7Z,10Z) [(7Z,10Z)-Hexadecadienoyl-CoA] [chloroplastMembrane] + [GL0201] DG(16:1(7Z)/16:1(7Z)) [chloroplastMembrane] → CoA [chloroplast] + [GL0301] TG(16:1(7Z)_16:1(7Z)_16:2(7Z,10Z)) [plastoglobuli]
   Genes: At1g54570 or At3g26840

30. phytyl ester synthase, EC 2.3.1.-
   [FA0705] CoA 16:3(7Z,10Z,13Z) [(7Z,10Z,13Z)-Hexadecatrienoyl-CoA] [chloroplastMembrane] + [GL0201] DG(16:1(7Z)/16:1(7Z)) [chloroplastMembrane] → CoA [chloroplast] + [GL0301] TG(16:1(7Z)/16:1(7Z)/16:3(7Z,10Z,13Z)) [plastoglobuli]
   Genes: At1g54570 or At3g26840

31. phytyl ester synthase, EC 2.3.1.-
   [FA0706] 18:0-acp [Stearoyl-(acyl-carrier-protein)] [chloroplast] + [GL0201] DG(16:1(7Z)/16:1(7Z)) [chloroplastMembrane] → Acyl-carrier protein [chloroplast] + [GL0301] TG(16:1(7Z)/16:1(7Z)/18:0) [plastoglobuli]
   Genes: At1g54570 or At3g26840

32. phytyl ester synthase, EC 2.3.1.-
   [FA0706] 18:1(9Z)-acp [Oleoyl-(acyl-carrier-protein)] [chloroplast] + [GL0201] DG(16:1(7Z)/16:1(7Z)) [chloroplastMembrane] → Acyl-carrier protein [chloroplast] + [GL0301] TG(16:1(7Z)_16:1(7Z)_18:1(9Z)) [plastoglobuli]
   Genes: At1g54570 or At3g26840

33. galactolipid galactosyltransferase, EC 2.4.1.184
   [GL0501] MGDG(16:1(7Z)/16:1(7Z)) + [GL0501] MGDG(18:3(9Z,12Z,15Z)/16:2(7Z,10Z)), prokaryotic → [GL0501] DGDG(18:3(9Z,12Z,15Z)/16:2(7Z,10Z)), prokaryotic + [GL0201] DG(16:1(7Z)/16:1(7Z))  (chloroplastMembrane)
   Genes: At3g06510

34. galactolipid galactosyltransferase, EC 2.4.1.184
   [GL0501] MGDG(16:1(7Z)/16:1(7Z)) + [GL0501] MGDG(18:3(9Z,12Z,15Z)/16:3(7Z,10Z,13Z)), prokaryotic → [GL0501] DGDG(18:3(9Z,12Z,15Z)/16:3(7Z,10Z,13Z)), prokaryotic + [GL0201] DG(16:1(7Z)/16:1(7Z))  (chloroplastMembrane)
   Genes: At3g06510

35. galactolipid galactosyltransferase, EC 2.4.1.184
   [GL0501] MGDG(16:1(7Z)/16:1(7Z)) + [GL0501] MGDG(18:2(9Z,12Z)_18:3(9Z,12Z,15Z)) → [GL0501] DGDG(16:1(7Z)/16:1(7Z)) + [GL0201] DG(18:2(9Z,12Z)_18:3(9Z,12Z,15Z))  (chloroplastMembrane)
   Genes: At3g06510

36. phytyl ester synthase, EC 2.3.1.-
   [FA0706] 18:1(9Z)-acp [Oleoyl-(acyl-carrier-protein)] [chloroplast] + [GL0201] DG(18:2(9Z,12Z)_18:3(9Z,12Z,15Z)) [chloroplastMembrane] → Acyl-carrier protein [chloroplast] + [GL0301] TG(18:1(9Z)_18:2(9Z,12Z)_18:3(9Z,12Z,15Z)) [plastoglobuli]
   Genes: At1g54570 or At3g26840

37. phytyl ester synthase, EC 2.3.1.-
   [FA0705] CoA 18:2(9Z,12Z) [Linoleoyl-CoA] [chloroplastMembrane] + [GL0201] DG(18:2(9Z,12Z)_18:3(9Z,12Z,15Z)) [chloroplastMembrane] → CoA [chloroplast] + [GL0301] TG(18:2(9Z,12Z)_18:2(9Z,12Z)_18:3(9Z,12Z,15Z)) [plastoglobuli]
   Genes: At1g54570 or At3g26840

38. phytyl ester synthase, EC 2.3.1.-
   [FA0705] CoA 18:3(9Z,12Z,15Z) [Linolenoyl-CoA] [chloroplastMembrane] + [GL0201] DG(18:2(9Z,12Z)_18:3(9Z,12Z,15Z)) [chloroplastMembrane] → CoA [chloroplast] + [GL0301] TG(18:2(9Z,12Z)_18:3(9Z,12Z,15Z)_18:3(9Z,12Z,15Z)) [plastoglobuli]
   Genes: At1g54570 or At3g26840

39. phytyl ester synthase, EC 2.3.1.-
   [FA0706] 16:0-acp [Hexadecanoyl-[acyl-carrier-protein]] [chloroplast] + [GL0201] DG(18:2(9Z,12Z)_18:3(9Z,12Z,15Z)) [chloroplastMembrane] → Acyl-carrier protein [chloroplast] + [GL0301] TG(16:0_18:2(9Z,12Z)_18:3(9Z,12Z,15Z)) [plastoglobuli]
   Genes: At1g54570 or At3g26840

40. phytyl ester synthase, EC 2.3.1.-
   [FA0705] CoA 16:1(7Z) [cis-hexadec-7-enoyl-CoA] [chloroplastMembrane] + [GL0201] DG(18:2(9Z,12Z)_18:3(9Z,12Z,15Z)) [chloroplastMembrane] → CoA [chloroplast] + [GL0301] TG(16:1(7Z)_18:2(9Z,12Z)_18:3(9Z,12Z,15Z)) [plastoglobuli]
   Genes: At1g54570 or At3g26840

41. phytyl ester synthase, EC 2.3.1.-
   [FA0705] CoA 16:2(7Z,10Z) [(7Z,10Z)-Hexadecadienoyl-CoA] [chloroplastMembrane] + [GL0201] DG(18:2(9Z,12Z)_18:3(9Z,12Z,15Z)) [chloroplastMembrane] → CoA [chloroplast] + [GL0301] TG(16:2(7Z,10Z)_18:2(9Z,12Z)_18:3(9Z,12Z,15Z)) [plastoglobuli]
   Genes: At1g54570 or At3g26840

42. phytyl ester synthase, EC 2.3.1.-
   [FA0705] CoA 16:3(7Z,10Z,13Z) [(7Z,10Z,13Z)-Hexadecatrienoyl-CoA] [chloroplastMembrane] + [GL0201] DG(18:2(9Z,12Z)_18:3(9Z,12Z,15Z)) [chloroplastMembrane] → CoA [chloroplast] + [GL0301] TG(16:3(7Z,10Z,13Z)_18:2(9Z,12Z)_18:3(9Z,12Z,15Z)) [plastoglobuli]
   Genes: At1g54570 or At3g26840

43. phytyl ester synthase, EC 2.3.1.-
   [FA0706] 18:0-acp [Stearoyl-(acyl-carrier-protein)] [chloroplast] + [GL0201] DG(18:2(9Z,12Z)_18:3(9Z,12Z,15Z)) [chloroplastMembrane] → Acyl-carrier protein [chloroplast] + [GL0301] TG(18:2(9Z,12Z)/18:3(9Z,12Z,15Z)/18:0) [plastoglobuli]
   Genes: At1g54570 or At3g26840

44. galactolipid galactosyltransferase, EC 2.4.1.184
   [GL0501] MGDG(16:1(7Z)/16:1(7Z)) + [GL0501] MGDG(18:3(9Z,12Z,15Z)/18:3(9Z,12Z,15Z)) → [GL0501] DGDG(16:1(7Z)/16:1(7Z)) + [GL0201] DG(18:3(9Z,12Z,15Z)/18:3(9Z,12Z,15Z))  (chloroplastMembrane)
   Genes: At3g06510

45. phytyl ester synthase, EC 2.3.1.-
   [FA0706] 18:1(9Z)-acp [Oleoyl-(acyl-carrier-protein)] [chloroplast] + [GL0201] DG(18:3(9Z,12Z,15Z)/18:3(9Z,12Z,15Z)) [chloroplastMembrane] → Acyl-carrier protein [chloroplast] + [GL0301] TG(18:3(9Z,12Z,15Z)/18:3(9Z,12Z,15Z)/18:1(9Z)) [plastoglobuli]
   Genes: At1g54570 or At3g26840

46. phytyl ester synthase, EC 2.3.1.-
   [FA0705] CoA 18:2(9Z,12Z) [Linoleoyl-CoA] [chloroplastMembrane] + [GL0201] DG(18:3(9Z,12Z,15Z)/18:3(9Z,12Z,15Z)) [chloroplastMembrane] → CoA [chloroplast] + [GL0301] TG(18:2(9Z,12Z)_18:3(9Z,12Z,15Z)_18:3(9Z,12Z,15Z)) [plastoglobuli]
   Genes: At1g54570 or At3g26840

47. phytyl ester synthase, EC 2.3.1.-
   [FA0705] CoA 18:3(9Z,12Z,15Z) [Linolenoyl-CoA] [chloroplastMembrane] + [GL0201] DG(18:3(9Z,12Z,15Z)/18:3(9Z,12Z,15Z)) [chloroplastMembrane] → CoA [chloroplast] + [GL0301] TG(18:3(9Z,12Z,15Z)/18:3(9Z,12Z,15Z)/18:3(9Z,12Z,15Z)) [plastoglobuli]
   Genes: At1g54570 or At3g26840

48. phytyl ester synthase, EC 2.3.1.-
   [FA0706] 16:0-acp [Hexadecanoyl-[acyl-carrier-protein]] [chloroplast] + [GL0201] DG(18:3(9Z,12Z,15Z)/18:3(9Z,12Z,15Z)) [chloroplastMembrane] → Acyl-carrier protein [chloroplast] + [GL0301] TG(16:0_18:3(9Z,12Z,15Z)_18:3(9Z,12Z,15Z)) [plastoglobuli]
   Genes: At1g54570 or At3g26840

49. phytyl ester synthase, EC 2.3.1.-
   [FA0705] CoA 16:1(7Z) [cis-hexadec-7-enoyl-CoA] [chloroplastMembrane] + [GL0201] DG(18:3(9Z,12Z,15Z)/18:3(9Z,12Z,15Z)) [chloroplastMembrane] → CoA [chloroplast] + [GL0301] TG(18:3(9Z,12Z,15Z)/18:3(9Z,12Z,15Z)/16:1(7Z)) [plastoglobuli]
   Genes: At1g54570 or At3g26840

50. phytyl ester synthase, EC 2.3.1.-
   [FA0705] CoA 16:2(7Z,10Z) [(7Z,10Z)-Hexadecadienoyl-CoA] [chloroplastMembrane] + [GL0201] DG(18:3(9Z,12Z,15Z)/18:3(9Z,12Z,15Z)) [chloroplastMembrane] → CoA [chloroplast] + [GL0301] TG(16:2(7Z,10Z)_18:3(9Z,12Z,15Z)_18:3(9Z,12Z,15Z)) [plastoglobuli]
   Genes: At1g54570 or At3g26840

51. phytyl ester synthase, EC 2.3.1.-
   [FA0705] CoA 16:3(7Z,10Z,13Z) [(7Z,10Z,13Z)-Hexadecatrienoyl-CoA] [chloroplastMembrane] + [GL0201] DG(18:3(9Z,12Z,15Z)/18:3(9Z,12Z,15Z)) [chloroplastMembrane] → CoA [chloroplast] + [GL0301] TG(16:3(7Z,10Z,13Z)_18:3(9Z,12Z,15Z)_18:3(9Z,12Z,15Z)) [plastoglobuli]
   Genes: At1g54570 or At3g26840

52. phytyl ester synthase, EC 2.3.1.-
   [FA0706] 18:0-acp [Stearoyl-(acyl-carrier-protein)] [chloroplast] + [GL0201] DG(18:3(9Z,12Z,15Z)/18:3(9Z,12Z,15Z)) [chloroplastMembrane] → Acyl-carrier protein [chloroplast] + [GL0301] TG(18:3(9Z,12Z,15Z)/18:3(9Z,12Z,15Z)/18:0) [plastoglobuli]
   Genes: At1g54570 or At3g26840

53. galactolipid galactosyltransferase, EC 2.4.1.184
   [GL0501] MGDG(16:1(7Z)/16:2(7Z,10Z)) + [GL0501] MGDG(18:2(9Z,12Z)_18:3(9Z,12Z,15Z)) → [GL0501] DGDG(18:2(9Z,12Z)_18:3(9Z,12Z,15Z)) + [GL0201] DG(16:1(7Z)_16:2(7Z,10Z))  (chloroplastMembrane)
   Genes: At3g06510

54. phytyl ester synthase, EC 2.3.1.-
   [FA0705] CoA 18:2(9Z,12Z) [Linoleoyl-CoA] [chloroplastMembrane] + [GL0201] DG(16:1(7Z)_16:2(7Z,10Z)) [chloroplastMembrane] → CoA [chloroplast] + [GL0301] TG(16:1(7Z)_16:2(7Z,10Z)_18:2(9Z,12Z)) [plastoglobuli]
   Genes: At1g54570 or At3g26840

55. phytyl ester synthase, EC 2.3.1.-
   [FA0705] CoA 18:3(9Z,12Z,15Z) [Linolenoyl-CoA] [chloroplastMembrane] + [GL0201] DG(16:1(7Z)_16:2(7Z,10Z)) [chloroplastMembrane] → CoA [chloroplast] + [GL0301] TG(16:1(7Z)_16:2(7Z,10Z)_18:3(9Z,12Z,15Z)) [plastoglobuli]
   Genes: At1g54570 or At3g26840

56. phytyl ester synthase, EC 2.3.1.-
   [FA0705] CoA 16:1(7Z) [cis-hexadec-7-enoyl-CoA] [chloroplastMembrane] + [GL0201] DG(16:1(7Z)_16:2(7Z,10Z)) [chloroplastMembrane] → CoA [chloroplast] + [GL0301] TG(16:1(7Z)_16:1(7Z)_16:2(7Z,10Z)) [plastoglobuli]
   Genes: At1g54570 or At3g26840

57. phytyl ester synthase, EC 2.3.1.-
   [FA0706] 16:0-acp [Hexadecanoyl-[acyl-carrier-protein]] [chloroplast] + [GL0201] DG(16:1(7Z)_16:2(7Z,10Z)) [chloroplastMembrane] → Acyl-carrier protein [chloroplast] + [GL0301] TG(16:0_16:1(7Z)_16:2(7Z,10Z)) [plastoglobuli]
   Genes: At1g54570 or At3g26840

58. phytyl ester synthase, EC 2.3.1.-
   [FA0705] CoA 16:2(7Z,10Z) [(7Z,10Z)-Hexadecadienoyl-CoA] [chloroplastMembrane] + [GL0201] DG(16:1(7Z)_16:2(7Z,10Z)) [chloroplastMembrane] → CoA [chloroplast] + [GL0301] TG(16:1(7Z)_16:2(7Z,10Z)_16:2(7Z,10Z)) [plastoglobuli]
   Genes: At1g54570 or At3g26840

59. phytyl ester synthase, EC 2.3.1.-
   [FA0705] CoA 16:3(7Z,10Z,13Z) [(7Z,10Z,13Z)-Hexadecatrienoyl-CoA] [chloroplastMembrane] + [GL0201] DG(16:1(7Z)_16:2(7Z,10Z)) [chloroplastMembrane] → CoA [chloroplast] + [GL0301] TG(16:1(7Z)_16:2(7Z,10Z)_16:3(7Z,10Z,13Z)) [plastoglobuli]
   Genes: At1g54570 or At3g26840

60. phytyl ester synthase, EC 2.3.1.-
   [FA0706] 18:0-acp [Stearoyl-(acyl-carrier-protein)] [chloroplast] + [GL0201] DG(16:1(7Z)_16:2(7Z,10Z)) [chloroplastMembrane] → Acyl-carrier protein [chloroplast] + [GL0301] TG(16:1(7Z)/16:2(7Z,10Z)/18:0) [plastoglobuli]
   Genes: At1g54570 or At3g26840

61. phytyl ester synthase, EC 2.3.1.-
   [FA0706] 18:1(9Z)-acp [Oleoyl-(acyl-carrier-protein)] [chloroplast] + [GL0201] DG(16:1(7Z)_16:2(7Z,10Z)) [chloroplastMembrane] → Acyl-carrier protein [chloroplast] + [GL0301] TG(16:1(7Z)_16:2(7Z,10Z)_18:1(9Z)) [plastoglobuli]
   Genes: At1g54570 or At3g26840

62. galactolipid galactosyltransferase, EC 2.4.1.184
   [GL0501] MGDG(16:1(7Z)/16:2(7Z,10Z)) + [GL0501] MGDG(18:3(9Z,12Z,15Z)/18:3(9Z,12Z,15Z)) → [GL0501] DGDG(18:3(9Z,12Z,15Z)/18:3(9Z,12Z,15Z)) + [GL0201] DG(16:1(7Z)_16:2(7Z,10Z))  (chloroplastMembrane)
   Genes: At3g06510

63. galactolipid galactosyltransferase, EC 2.4.1.184
   [GL0501] MGDG(16:1(7Z)/16:2(7Z,10Z)) + [GL0501] MGDG(18:3(9Z,12Z,15Z)/16:2(7Z,10Z)), prokaryotic → [GL0501] DGDG(18:3(9Z,12Z,15Z)/16:2(7Z,10Z)), prokaryotic + [GL0201] DG(16:1(7Z)_16:2(7Z,10Z))  (chloroplastMembrane)
   Genes: At3g06510

64. galactolipid galactosyltransferase, EC 2.4.1.184
   [GL0501] MGDG(16:1(7Z)/16:2(7Z,10Z)) + [GL0501] MGDG(18:3(9Z,12Z,15Z)/16:3(7Z,10Z,13Z)), prokaryotic → [GL0501] DGDG(18:3(9Z,12Z,15Z)/16:3(7Z,10Z,13Z)), prokaryotic + [GL0201] DG(16:1(7Z)_16:2(7Z,10Z))  (chloroplastMembrane)
   Genes: At3g06510

65. galactolipid galactosyltransferase, EC 2.4.1.184
   [GL0501] MGDG(16:1(7Z)/16:2(7Z,10Z)) + [GL0501] MGDG(18:2(9Z,12Z)_18:3(9Z,12Z,15Z)) → [GL0501] DGDG(16:1(7Z)_16:2(7Z,10Z)) + [GL0201] DG(18:2(9Z,12Z)_18:3(9Z,12Z,15Z))  (chloroplastMembrane)
   Genes: At3g06510

66. galactolipid galactosyltransferase, EC 2.4.1.184
   [GL0501] MGDG(16:0/16:0) + [GL0501] MGDG(18:3(9Z,12Z,15Z)/18:3(9Z,12Z,15Z)) → [GL0201] DG(16:0/16:0) + [GL0501] DGDG(18:3(9Z,12Z,15Z)/18:3(9Z,12Z,15Z))  (chloroplastMembrane)
   Genes: At3g06510

67. galactolipid galactosyltransferase, EC 2.4.1.184
   [GL0501] MGDG(16:1(7Z)/16:2(7Z,10Z)) + [GL0501] MGDG(18:3(9Z,12Z,15Z)/18:3(9Z,12Z,15Z)) → [GL0501] DGDG(16:1(7Z)_16:2(7Z,10Z)) + [GL0201] DG(18:3(9Z,12Z,15Z)/18:3(9Z,12Z,15Z))  (chloroplastMembrane)
   Genes: At3g06510

68. galactolipid galactosyltransferase, EC 2.4.1.184
   [GL0501] MGDG(16:2(7Z,10Z)/16:2(7Z,10Z)) + [GL0501] MGDG(18:2(9Z,12Z)_18:3(9Z,12Z,15Z)) → [GL0501] DGDG(18:2(9Z,12Z)_18:3(9Z,12Z,15Z)) + [GL0201] DG(16:2(7Z,10Z)/16:2(7Z,10Z))  (chloroplastMembrane)
   Genes: At3g06510

69. phytyl ester synthase, EC 2.3.1.-
   [FA0706] 18:1(9Z)-acp [Oleoyl-(acyl-carrier-protein)] [chloroplast] + [GL0201] DG(16:2(7Z,10Z)/16:2(7Z,10Z)) [chloroplastMembrane] → Acyl-carrier protein [chloroplast] + [GL0301] TG(16:2(7Z,10Z)_16:2(7Z,10Z)_18:1(9Z)) [plastoglobuli]
   Genes: At1g54570 or At3g26840

70. phytyl ester synthase, EC 2.3.1.-
   [FA0705] CoA 18:2(9Z,12Z) [Linoleoyl-CoA] [chloroplastMembrane] + [GL0201] DG(16:2(7Z,10Z)/16:2(7Z,10Z)) [chloroplastMembrane] → CoA [chloroplast] + [GL0301] TG(16:2(7Z,10Z)_16:2(7Z,10Z)_18:2(9Z,12Z)) [plastoglobuli]
   Genes: At1g54570 or At3g26840

71. phytyl ester synthase, EC 2.3.1.-
   [FA0705] CoA 18:3(9Z,12Z,15Z) [Linolenoyl-CoA] [chloroplastMembrane] + [GL0201] DG(16:2(7Z,10Z)/16:2(7Z,10Z)) [chloroplastMembrane] → CoA [chloroplast] + [GL0301] TG(16:2(7Z,10Z)_16:2(7Z,10Z)_18:3(9Z,12Z,15Z)) [plastoglobuli]
   Genes: At1g54570 or At3g26840

72. phytyl ester synthase, EC 2.3.1.-
   [FA0705] CoA 16:1(7Z) [cis-hexadec-7-enoyl-CoA] [chloroplastMembrane] + [GL0201] DG(16:2(7Z,10Z)/16:2(7Z,10Z)) [chloroplastMembrane] → CoA [chloroplast] + [GL0301] TG(16:1(7Z)_16:2(7Z,10Z)_16:2(7Z,10Z)) [plastoglobuli]
   Genes: At1g54570 or At3g26840

73. phytyl ester synthase, EC 2.3.1.-
   [FA0705] CoA 16:2(7Z,10Z) [(7Z,10Z)-Hexadecadienoyl-CoA] [chloroplastMembrane] + [GL0201] DG(16:2(7Z,10Z)/16:2(7Z,10Z)) [chloroplastMembrane] → CoA [chloroplast] + [GL0301] TG(16:2(7Z,10Z)/16:2(7Z,10Z)/16:2(7Z,10Z)) [plastoglobuli]
   Genes: At1g54570 or At3g26840

74. phytyl ester synthase, EC 2.3.1.-
   [FA0706] 16:0-acp [Hexadecanoyl-[acyl-carrier-protein]] [chloroplast] + [GL0201] DG(16:2(7Z,10Z)/16:2(7Z,10Z)) [chloroplastMembrane] → Acyl-carrier protein [chloroplast] + [GL0301] TG(16:2(7Z,10Z)/16:2(7Z,10Z)/16:0) [plastoglobuli]
   Genes: At1g54570 or At3g26840

75. phytyl ester synthase, EC 2.3.1.-
   [FA0705] CoA 16:3(7Z,10Z,13Z) [(7Z,10Z,13Z)-Hexadecatrienoyl-CoA] [chloroplastMembrane] + [GL0201] DG(16:2(7Z,10Z)/16:2(7Z,10Z)) [chloroplastMembrane] → CoA [chloroplast] + [GL0301] TG(16:2(7Z,10Z)_16:2(7Z,10Z)_16:3(7Z,10Z,13Z)) [plastoglobuli]
   Genes: At1g54570 or At3g26840

76. phytyl ester synthase, EC 2.3.1.-
   [FA0706] 18:0-acp [Stearoyl-(acyl-carrier-protein)] [chloroplast] + [GL0201] DG(16:2(7Z,10Z)/16:2(7Z,10Z)) [chloroplastMembrane] → Acyl-carrier protein [chloroplast] + [GL0301] TG(16:2(7Z,10Z)/16:2(7Z,10Z)/18:0) [plastoglobuli]
   Genes: At1g54570 or At3g26840

77. galactolipid galactosyltransferase, EC 2.4.1.184
   [GL0501] MGDG(16:2(7Z,10Z)/16:2(7Z,10Z)) + [GL0501] MGDG(18:3(9Z,12Z,15Z)/18:3(9Z,12Z,15Z)) → [GL0501] DGDG(18:3(9Z,12Z,15Z)/18:3(9Z,12Z,15Z)) + [GL0201] DG(16:2(7Z,10Z)/16:2(7Z,10Z))  (chloroplastMembrane)
   Genes: At3g06510

78. galactolipid galactosyltransferase, EC 2.4.1.184
   [GL0501] MGDG(16:2(7Z,10Z)/16:2(7Z,10Z)) + [GL0501] MGDG(18:3(9Z,12Z,15Z)/16:2(7Z,10Z)), prokaryotic → [GL0501] DGDG(18:3(9Z,12Z,15Z)/16:2(7Z,10Z)), prokaryotic + [GL0201] DG(16:2(7Z,10Z)/16:2(7Z,10Z))  (chloroplastMembrane)
   Genes: At3g06510

79. galactolipid galactosyltransferase, EC 2.4.1.184
   [GL0501] MGDG(16:2(7Z,10Z)/16:2(7Z,10Z)) + [GL0501] MGDG(18:3(9Z,12Z,15Z)/16:3(7Z,10Z,13Z)), prokaryotic → [GL0501] DGDG(18:3(9Z,12Z,15Z)/16:3(7Z,10Z,13Z)), prokaryotic + [GL0201] DG(16:2(7Z,10Z)/16:2(7Z,10Z))  (chloroplastMembrane)
   Genes: At3g06510

80. galactolipid galactosyltransferase, EC 2.4.1.184
   [GL0501] MGDG(16:2(7Z,10Z)/16:2(7Z,10Z)) + [GL0501] MGDG(18:2(9Z,12Z)_18:3(9Z,12Z,15Z)) → [GL0501] DGDG(16:2(7Z,10Z)/16:2(7Z,10Z)) + [GL0201] DG(18:2(9Z,12Z)_18:3(9Z,12Z,15Z))  (chloroplastMembrane)
   Genes: At3g06510

81. galactolipid galactosyltransferase, EC 2.4.1.184
   [GL0501] MGDG(16:2(7Z,10Z)/16:2(7Z,10Z)) + [GL0501] MGDG(18:3(9Z,12Z,15Z)/18:3(9Z,12Z,15Z)) → [GL0501] DGDG(16:2(7Z,10Z)/16:2(7Z,10Z)) + [GL0201] DG(18:3(9Z,12Z,15Z)/18:3(9Z,12Z,15Z))  (chloroplastMembrane)
   Genes: At3g06510

82. galactolipid galactosyltransferase, EC 2.4.1.184
   [GL0501] MGDG(16:2(7Z,10Z)/16:3(7Z,10Z,13Z)) + [GL0501] MGDG(18:2(9Z,12Z)_18:3(9Z,12Z,15Z)) → [GL0501] DGDG(18:2(9Z,12Z)_18:3(9Z,12Z,15Z)) + [GL0201] DG(16:2(7Z,10Z)/16:3(7Z,10Z,13Z))  (chloroplastMembrane)
   Genes: At3g06510

83. phytyl ester synthase, EC 2.3.1.-
   [FA0706] 18:1(9Z)-acp [Oleoyl-(acyl-carrier-protein)] [chloroplast] + [GL0201] DG(16:2(7Z,10Z)/16:3(7Z,10Z,13Z)) [chloroplastMembrane] → Acyl-carrier protein [chloroplast] + [GL0301] TG(16:2(7Z,10Z)_16:3(7Z,10Z,13Z)_18:1(9Z)) [plastoglobuli]
   Genes: At1g54570 or At3g26840

84. phytyl ester synthase, EC 2.3.1.-
   [FA0705] CoA 18:2(9Z,12Z) [Linoleoyl-CoA] [chloroplastMembrane] + [GL0201] DG(16:2(7Z,10Z)/16:3(7Z,10Z,13Z)) [chloroplastMembrane] → CoA [chloroplast] + [GL0301] TG(16:2(7Z,10Z)_16:3(7Z,10Z,13Z)_18:2(9Z,12Z)) [plastoglobuli]
   Genes: At1g54570 or At3g26840

85. phytyl ester synthase, EC 2.3.1.-
   [FA0705] CoA 18:3(9Z,12Z,15Z) [Linolenoyl-CoA] [chloroplastMembrane] + [GL0201] DG(16:2(7Z,10Z)/16:3(7Z,10Z,13Z)) [chloroplastMembrane] → CoA [chloroplast] + [GL0301] TG(16:2(7Z,10Z)_16:3(7Z,10Z,13Z)_18:3(9Z,12Z,15Z)) [plastoglobuli]
   Genes: At1g54570 or At3g26840

86. phytyl ester synthase, EC 2.3.1.-
   [FA0705] CoA 16:1(7Z) [cis-hexadec-7-enoyl-CoA] [chloroplastMembrane] + [GL0201] DG(16:2(7Z,10Z)/16:3(7Z,10Z,13Z)) [chloroplastMembrane] → CoA [chloroplast] + [GL0301] TG(16:1(7Z)_16:2(7Z,10Z)_16:3(7Z,10Z,13Z)) [plastoglobuli]
   Genes: At1g54570 or At3g26840

87. phytyl ester synthase, EC 2.3.1.-
   [FA0705] CoA 16:2(7Z,10Z) [(7Z,10Z)-Hexadecadienoyl-CoA] [chloroplastMembrane] + [GL0201] DG(16:2(7Z,10Z)/16:3(7Z,10Z,13Z)) [chloroplastMembrane] → CoA [chloroplast] + [GL0301] TG(16:2(7Z,10Z)_16:2(7Z,10Z)_16:3(7Z,10Z,13Z)) [plastoglobuli]
   Genes: At1g54570 or At3g26840

88. phytyl ester synthase, EC 2.3.1.-
   [FA0706] 16:0-acp [Hexadecanoyl-[acyl-carrier-protein]] [chloroplast] + [GL0201] DG(16:2(7Z,10Z)/16:3(7Z,10Z,13Z)) [chloroplastMembrane] → Acyl-carrier protein [chloroplast] + [GL0301] TG(16:2(7Z,10Z)/16:3(7Z,10Z,13Z)/16:0) [plastoglobuli]
   Genes: At1g54570 or At3g26840

89. phytyl ester synthase, EC 2.3.1.-
   [FA0705] CoA 16:3(7Z,10Z,13Z) [(7Z,10Z,13Z)-Hexadecatrienoyl-CoA] [chloroplastMembrane] + [GL0201] DG(16:2(7Z,10Z)/16:3(7Z,10Z,13Z)) [chloroplastMembrane] → CoA [chloroplast] + [GL0301] TG(16:2(7Z,10Z)/16:3(7Z,10Z,13Z)/16:3(7Z,10Z,13Z)) [plastoglobuli]
   Genes: At1g54570 or At3g26840

90. phytyl ester synthase, EC 2.3.1.-
   [FA0706] 18:0-acp [Stearoyl-(acyl-carrier-protein)] [chloroplast] + [GL0201] DG(16:2(7Z,10Z)/16:3(7Z,10Z,13Z)) [chloroplastMembrane] → Acyl-carrier protein [chloroplast] + [GL0301] TG(16:2(7Z,10Z)/16:3(7Z,10Z,13Z)/18:0) [plastoglobuli]
   Genes: At1g54570 or At3g26840

91. galactolipid galactosyltransferase, EC 2.4.1.184
   [GL0501] MGDG(16:2(7Z,10Z)/16:3(7Z,10Z,13Z)) + [GL0501] MGDG(18:3(9Z,12Z,15Z)/18:3(9Z,12Z,15Z)) → [GL0501] DGDG(18:3(9Z,12Z,15Z)/18:3(9Z,12Z,15Z)) + [GL0201] DG(16:2(7Z,10Z)/16:3(7Z,10Z,13Z))  (chloroplastMembrane)
   Genes: At3g06510

Subsystem: lipid remodeling, cold stress